44AHJD-like_phages_Staphylococcus_phage_SAP-2_SEED_model (sandialabs/RetSynth): One carbon pool by folate
Organism: an organism or community that the file does not name
3 reactions.
The model file names no subsystems; reactions are grouped by the subsystem or pathway that their identifiers have in BiGG, VMH, KEGG or MetaCyc, so a group may be only a fragment of its pathway.

1. 5,6,7,8-Tetrahydrofolate:NAD+ oxidoreductase, EC 1.5.1.3
   2 H+ + Folate + 2 NADH => Tetrahydrofolate + 2 NAD  (cytosol_0)
   Genes: unknown gene

2. dihydrofolate reductase, EC 1.5.1.3
   2 H+ + Folate + 2 NADPH => 2 NADP + Tetrahydrofolate  (cytosol_0)
   Genes: unknown gene

3. 5-methyltetrahydrofolate:NADP+ oxidoreductase, EC 1.7.99.5
   H+ + 5-10-Methylenetetrahydrofolate + NADPH => NADP + 5-Methyltetrahydrofolate  (cytosol_0)
   Genes: unknown gene